One subsystem of Generated by homology with MetaCyc database (JunGeng/Microbiota-D3), a genome-scale metabolic model of Ruminococcus champanellensis 18P13 = JCM 17042: 3 reactions and 3 genes.

1. glutamate 5-kinase;gamma-glutamyl kinase, EC 2.7.2.11
   ATP + L-glutamate -> ADP + gamma-L-glutamyl 5-phosphate  (system)
   Genes: proB [WP_081460072.1]

2. glutamate-5-semialdehyde dehydrogenase;gamma-glutamyl phosphate reductase, EC 1.2.1.41
   gamma-L-glutamyl 5-phosphate + NADPH + H+ -> L-glutamate-5-semialdehyde + NADP+ + phosphate  (system)
   Genes: RUM_RS00075 [WP_015557210.1]

3. pyrroline-5-carboxylate reductase;PCA reductase, EC 1.5.1.2
   (S)-1-pyrroline-5-carboxylate + NADH-P-OR-NOP + 2 H+ -> NAD(P)+ + L-proline  (system)
   Genes: WP_041326709.1

Genes: RUM_RS00075, proB, WP_041326709.1

Subsystem: L-proline biosynthesis III